Amino acid metabolism: Aminoacyl-tRNA biosynthesis in an organism or community that the file does not name
Subsystem of iLB1025_tmp (combogenomics/SyntheticMicrobialLoop), a genome-scale metabolic model of an organism or community that the file does not name. It holds 10 reactions and 9 genes.
The model file names no subsystems; reactions are grouped by the subsystem or pathway that their identifiers have in BiGG, VMH, KEGG or MetaCyc, so a group may be only a fragment of its pathway.

1. Glutamine-tRNA ligase (GLNTL_h)
   ATP + L-Glutamine + tRNA(Gln) -> AMP + L-Glutaminyl-tRNA(Gln) + Diphosphate  (chloroplast)
   Genes: 303430

2. Alanine-tRNA ligase, chloroplast (ALATL_h), EC 6.1.1.7
   L-Alanine + ATP + tRNA(Ala) -> L-Alanyl-tRNA(Ala) + AMP + Diphosphate  (chloroplast)
   Genes: 310779

3. Asparagine-tRNA ligase, chloroplast (ASNTL_h)
   L-Asparagine + ATP + tRNA(Asn) -> AMP + L-Asparaginyl-tRNA(Asn) + Diphosphate  (chloroplast)
   Genes: 306822

4. Serine-tRNA ligase, chloroplast (SERTL_h)
   ATP + L-Serine + tRNA(Ser) -> AMP + Diphosphate + L-Seryl-tRNA(Ser)  (chloroplast)
   Genes: 310846

5. Selenocysteine-tRNA ligase, chloroplast (SECYSTL_h), EC 6.1.1.11
   ATP + L-Serine + tRNA(Sec) -> AMP + Diphosphate + L-Seryl-tRNA(Sec)  (chloroplast)
   Genes: 310846

6. Cysteine-tRNA ligase, chloroplast (CYSTL_h)
   ATP + L-Cysteine + tRNA(Cys) -> AMP + L-Cysteinyl-tRNA(Cys) + Diphosphate  (chloroplast)
   Genes: 310291

7. Leucine-tRNA ligase, chloroplast (LEUTL_h)
   ATP + L-Leucine + tRNA(Leu) -> AMP + L-Leucine-tRNA(Leu) + Diphosphate  (chloroplast)
   Genes: 306659

8. Histidine-tRNA ligase, chloroplast (HISTL_h)
   ATP + L-Histidine + tRNA(His) -> AMP + L-Histidyl-tRNA(His) + Diphosphate  (chloroplast)
   Genes: 307375

9. Phenylalanine-tRNA ligase, chloroplast (PHETL_h)
   ATP + L-Phenylalanine + tRNA(Phe) -> AMP + L-Phenylalanyl-tRNA(Phe) + Diphosphate  (chloroplast)
   Genes: 310974

10. Tryptophane-tRNA ligase, chloroplast (TRPTL_h)
   ATP + tRNA(Trp) + L-Tryptophan -> AMP + Diphosphate + L-Tryptophanyl-tRNA(Trp)  (chloroplast)
   Genes: 311087